SRR9220396.asm1 (Gibbons-Lab/2021_microbiome_course_data): Folate biosynthesis
Organism: an organism or community that the file does not name
6 reactions and 1 gene.
The model file names no subsystems; reactions are grouped by the subsystem or pathway that their identifiers have in BiGG, VMH, KEGG or MetaCyc, so a group may be only a fragment of its pathway.

1. DACL
   4-aminobenzoate-glutamate + H2O + H+ ⇌ 4-Aminobenzoate + D-Glutamate  (cytosol)

2. Dihydropteroate synthase (DHPS)
   2 Amino 4 hydroxy 6 hydroxymethyl 7 8 dihydropteridine + 4-Aminobenzoate → Dihydropteroate + H2O  (cytosol)

3. Dihydrofolate:NAD+ oxidoreductase (DHFOR), EC 1.5.1.3
   Folate + H+ + NADH → 7,8-Dihydrofolate + NAD+  (cytosol)
   Genes: k141_25_64

4. Dihydroneopterin aldolase (DHNPA)
   Dihydroneopterin → 2 Amino 4 hydroxy 6 hydroxymethyl 7 8 dihydropteridine + Glycolaldehyde  (cytosol)

5. 5,6,7,8-Tetrahydrofolate:NAD+ oxidoreductase (THFOR1), EC 1.5.1.3
   Folate + 2 H+ + 2 NADH → 2 NAD+ + 5,6,7,8-Tetrahydrofolate  (cytosol)
   Genes: k141_25_64

6. 5,6,7,8-Tetrahydrofolate:NADP+ oxidoreductase (THFOR2), EC 1.5.1.3
   Folate + 2 H+ + 2 NADPH → 2 NADP+ + 5,6,7,8-Tetrahydrofolate  (cytosol)
   Genes: k141_25_64